# 2-Oxocarboxylic acid metabolism - Eumetopias jubatus (Steller sea lion)
KEGG pathway eju01210
Organism: Eumetopias jubatus (Steller sea lion) (Eukaryotes > Animals > Mammals > Carnivora)
Derived from the reference map by orthology, which does not show that the pathway is active here.
Class: Pathway map

2-Oxocarboxylic acids, also called 2-oxo acids and alpha-keto acids, are the most elementary set of metabolites that includes pyruvate (2-oxopropanoate), 2-oxobutanoate, oxaloacetate (2-oxosuccinate) and 2-oxoglutarate. This diagram illustrates the architecture of chain extension and modification reaction modules for 2-oxocarboxylic acids. The chain extension module RM001 is a tricarboxylic pathway where acetyl-CoA derived carbon is used to extend the chain length by one. The chain modification modules RM002 (including RM032) and RM033, together with a reductive amination step (RC00006 or RC00036), generate basic and branched-chain amino acids, respectively. The modification module RM030 is used in the biosynthesis of glucosinolates, a class of plant secondary metabolites, for conversion to oxime followed by addition of thio-glucose moiety. Furthermore, the chain extension from 2-oxoadipate to 2-oxosuberate is followed by coenzyme B biosynthesis in methonogenic archaea.

Citrate cycle, first carbon oxidation, oxaloacetate => 2-oxoglutarate (module M00010, complete in this genome):
1) Oxaloacetate + Acetyl-CoA => Citrate. Citrate + CoA <=> Acetyl-CoA + H2O + Oxaloacetate (R00351, EC 2.3.3.1). Catalysed by citrate synthase: CS (114214865).
2) Citrate => Isocitrate. Citrate <=> cis-Aconitate + H2O (R01325, EC 4.2.1.3). Catalysed by aconitate hydratase: ACO1 (114218168), ACO2 (114218348). Then: Isocitrate <=> cis-Aconitate + H2O (R01900, EC 4.2.1.3). Catalysed by aconitate hydratase: ACO1, ACO2. Alternatively: Citrate <=> Isocitrate (R01324, EC 4.2.1.3). Catalysed by aconitate hydratase: ACO1, ACO2.
3) Isocitrate => 2-Oxoglutarate. Isocitrate + NADP+ <=> Oxalosuccinate + NADPH + H+ (R01899, EC 1.1.1.42). Catalysed by isocitrate dehydrogenase: IDH1 (114215995), IDH2 (114223260). Then: Oxalosuccinate <=> 2-Oxoglutarate + CO2 (R00268, EC 1.1.1.42). Catalysed by isocitrate dehydrogenase: IDH1, IDH2. Alternatively: Isocitrate + NADP+ <=> 2-Oxoglutarate + CO2 + NADPH + H+ (R00267, EC 1.1.1.42). Catalysed by isocitrate dehydrogenase: IDH1, IDH2. Alternatively: Isocitrate + NAD+ <=> 2-Oxoglutarate + CO2 + NADH + H+ (R00709, EC 1.1.1.41). Catalysed by isocitrate dehydrogenase (NAD+): IDH3A (114201256), IDH3G (114201607), 114220021, IDH3B (114220675).

Further reactions:
3-Methyl-2-oxobutanoic acid <=> L-Valine. L-Valine + 2-Oxoglutarate <=> 3-Methyl-2-oxobutanoic acid + L-Glutamate (R01214, EC 2.6.1.42). Catalysed by branched-chain amino acid aminotransferase: BCAT2 (114199652), BCAT1 (114216653).
(S)-3-Methyl-2-oxopentanoic acid <=> L-Isoleucine. L-Isoleucine + 2-Oxoglutarate <=> (S)-3-Methyl-2-oxopentanoic acid + L-Glutamate (R02199, EC 2.6.1.42). Catalysed by branched-chain amino acid aminotransferase: BCAT2, BCAT1.
L-Glutamate => N-Acetyl-L-glutamate. Acetyl-CoA + L-Glutamate <=> CoA + N-Acetyl-L-glutamate (R00259, EC 2.3.1.1). Catalysed by N-acetylglutamate synthase: NAGS (114200551).
N-Acetylornithine => L-Ornithine. N-Acetylornithine + H2O <=> Acetate + L-Ornithine (R00669, EC 3.5.1.14). Catalysed by aminoacylase: 114225067.
2-Oxoglutarate <=> L-Glutamate. L-Alanine + 2-Oxoglutarate <=> Pyruvate + L-Glutamate (R00258, EC 2.6.1.2). Catalysed by alanine transaminase: GPT2 (114199373), GPT (114201106).
Links 2-Oxoglutarate + L-Phenylalanine and L-Glutamate + Phenylpyruvate. L-Phenylalanine + 2-Oxoglutarate <=> Phenylpyruvate + L-Glutamate (R00694, EC 2.6.1.1). Catalysed by aspartate aminotransferase, cytoplasmic: GOT1L1 (114202232), GOT1 (114205315); aspartate aminotransferase, mitochondrial: GOT2 (114202043).
Links 2-Oxoglutarate + L-Tyrosine and L-Glutamate + 3-(4-Hydroxyphenyl)pyruvate. L-Tyrosine + 2-Oxoglutarate <=> 3-(4-Hydroxyphenyl)pyruvate + L-Glutamate (R00734, EC 2.6.1.1). Catalysed by aspartate aminotransferase, cytoplasmic: GOT1L1, GOT1; aspartate aminotransferase, mitochondrial: GOT2.
2-Oxoglutarate => Succinyl-CoA. 2-Oxoglutarate + CoA + NAD+ <=> Succinyl-CoA + CO2 + NADH + H+ (R08549, EC 1.2.1.105). Catalysed by 2-oxoglutarate dehydrogenase E1 component: OGDH (114202279), OGDHL (114205382); dihydrolipoyl dehydrogenase: DLD (114201700); 2-oxoglutarate dehydrogenase E2 component (dihydrolipoamide succinyltransferase): DLST (114201521).
2-Oxoadipate => Glutaryl-CoA. 2-Oxoadipate + CoA + NAD+ <=> Glutaryl-CoA + CO2 + NADH + H+ (R01933, EC 1.2.1.-). Catalysed by dihydrolipoyl dehydrogenase: DLD; 2-oxoglutarate dehydrogenase E2 component (dihydrolipoamide succinyltransferase): DLST; 2-oxoadipate dehydrogenase E1 component: DHTKD1 (114217756).
2-Oxoadipate <=> L-2-Aminoadipate. L-2-Aminoadipate + 2-Oxoglutarate <=> 2-Oxoadipate + L-Glutamate (R01939, EC 2.6.1.39). Catalysed by kynurenine/2-aminoadipate aminotransferase: AADAT (114210149).
Pyruvate => Acetyl-CoA. Pyruvate + CoA + NAD+ <=> Acetyl-CoA + CO2 + NADH + H+ (R00209, EC 1.2.1.104). Catalysed by pyruvate dehydrogenase E1 component subunit alpha: PDHA2 (114220134), PDHA1 (114223582); pyruvate dehydrogenase E1 component subunit beta: PDHB (114214674); dihydrolipoyl dehydrogenase: DLD; pyruvate dehydrogenase E2 component (dihydrolipoyllysine-residue acetyltransferase): DLAT (114211315).
3-Methyl-2-oxobutanoic acid => 2-Methylpropanoyl-CoA. 3-Methyl-2-oxobutanoic acid + CoA + NAD+ <=> 2-Methylpropanoyl-CoA + CO2 + NADH + H+ (R01210, EC 1.2.1.25). Catalysed by 2-oxoisovalerate dehydrogenase E1 component subunit alpha: BCKDHA (114202542); 2-oxoisovalerate dehydrogenase E1 component subunit beta: BCKDHB (114213057); dihydrolipoyl dehydrogenase: DLD; 2-oxoisovalerate dehydrogenase E2 component (dihydrolipoyl transacylase): DBT (114207878).
2-Oxobutanoate <=> (S)-2-Aminobutanoate. (S)-2-Aminobutanoate + 2-Oxoglutarate <=> 2-Oxobutanoate + L-Glutamate (R10991, EC 2.6.1.42). Catalysed by branched-chain amino acid aminotransferase: BCAT2, BCAT1.
2-Oxobutanoate <=> (S)-2-Aminobutanoate. L-Alanine + 2-Oxobutanoate <=> Pyruvate + (S)-2-Aminobutanoate (R10992, EC 2.6.1.44). Catalysed by alanine-glyoxylate transaminase / (R)-3-amino-2-methylpropionate-pyruvate transaminase: AGXT2 (114204858).
(S)-3-Methyl-2-oxopentanoic acid => (S)-2-Methylbutanoyl-CoA. (S)-3-Methyl-2-oxopentanoic acid + CoA + NAD+ <=> (S)-2-Methylbutanoyl-CoA + CO2 + NADH + H+ (R03171, EC 1.2.1.25). Catalysed by 2-oxoisovalerate dehydrogenase E1 component subunit alpha: BCKDHA; 2-oxoisovalerate dehydrogenase E1 component subunit beta: BCKDHB; dihydrolipoyl dehydrogenase: DLD; 2-oxoisovalerate dehydrogenase E2 component (dihydrolipoyl transacylase): DBT.
Oxaloacetate <=> L-Aspartate. L-Aspartate + 2-Oxoglutarate <=> Oxaloacetate + L-Glutamate (R00355, EC 2.6.1.1). Catalysed by aspartate aminotransferase, cytoplasmic: GOT1L1, GOT1; aspartate aminotransferase, mitochondrial: GOT2.
4-Methyl-2-oxopentanoate <=> L-Leucine. L-Leucine + 2-Oxoglutarate <=> 4-Methyl-2-oxopentanoate + L-Glutamate (R01090, EC 2.6.1.42). Catalysed by branched-chain amino acid aminotransferase: BCAT2, BCAT1.
4-Methyl-2-oxopentanoate => 3-Methylbutanoyl-CoA. 4-Methyl-2-oxopentanoate + CoA + NAD+ <=> 3-Methylbutanoyl-CoA + CO2 + NADH + H+ (R01651, EC 1.2.1.25). Catalysed by 2-oxoisovalerate dehydrogenase E1 component subunit alpha: BCKDHA; 2-oxoisovalerate dehydrogenase E1 component subunit beta: BCKDHB; dihydrolipoyl dehydrogenase: DLD; 2-oxoisovalerate dehydrogenase E2 component (dihydrolipoyl transacylase): DBT.
L-Alanine <=> Pyruvate. L-Alanine + Glyoxylate <=> Pyruvate + Glycine (R00369, EC 2.6.1.44). Catalysed by alanine-glyoxylate transaminase / (R)-3-amino-2-methylpropionate-pyruvate transaminase: AGXT2; alanine-glyoxylate transaminase / serine-glyoxylate transaminase / serine-pyruvate transaminase: AGXT (114210876).
Links 2-Oxo-5-methylthiopentanoic acid and Homomethionine. 2-Oxo-5-methylthiopentanoic acid + L-Amino acid <=> Homomethionine + 2-Oxo acid (R08622, EC 2.6.1.-). Catalysed by branched-chain amino acid aminotransferase: BCAT2, BCAT1.
Links 2-Oxo-6-methylthiohexanoic acid and Dihomomethionine. 2-Oxo-6-methylthiohexanoic acid + L-Amino acid <=> Dihomomethionine + 2-Oxo acid (R08626, EC 2.6.1.-). Catalysed by branched-chain amino acid aminotransferase: BCAT2, BCAT1.

Modules complete in this genome:
Lysine degradation, lysine => saccharopine => acetoacetyl-CoA (M00032)
Citrate cycle, first carbon oxidation, oxaloacetate => 2-oxoglutarate (M00010)
Citrate cycle, second carbon oxidation, 2-oxoglutarate => oxaloacetate (M00011)
Pyruvate oxidation, pyruvate => acetyl-CoA (M00307)

Related pathways:
Citrate cycle (TCA cycle); Arginine biosynthesis; Alanine, aspartate and glutamate metabolism; Glycine, serine and threonine metabolism; Cysteine and methionine metabolism; Valine, leucine and isoleucine biosynthesis; Lysine degradation; Pyruvate metabolism; Propanoate metabolism
